Path2Models BMID000000141821: Vitamin B6 metabolism
Organism: Salmonella schwarzengrund (strain CVM19633)
18 reactions and 17 genes.
The model assigns no subsystems; reactions are grouped by the KEGG pathway of their KEGG reaction, so a group may be only a fragment of its pathway. Arrows are two-way because the pipeline did not curate directions.

reaction | equation | compartment | EC | gene rule | PMID
MNXR4532_i: Pyridoxamine-5'-phosphate:oxygen oxidoreductase (deaminating) | H2O + pyridoxamine 5'-phosphate(1-) + dioxygen <=> NH4(+) + pyridoxal 5'-phosphate + hydrogen peroxide | intracellular | 1.4.3.5 | SeSA_A1545 or MetaCyc_GH9O_1870_MONOMER | -
MNXR14875_i: Pyridoxamine:oxygen oxidoreductase (deaminating) | H2O + dioxygen + pyridoxaminium(1+) <=> NH4(+) + hydrogen peroxide + pyridoxal | intracellular | 1.4.3.5 | SeSA_A1545 | -
MNXR4538_i: ATP:pyridoxal 5'-phosphotransferase | H(+) + pyridoxal 5'-phosphate + ADP <=> ATP + pyridoxal | intracellular | 2.7.1.35 | SeSA_A1547 or SeSA_A2671 or MetaCyc_GH9O_517_MONOMER | -
MNXR4540_i: Pyridoxine:oxygen oxidoreductase (deaminating) | dioxygen + pyridoxine <=> hydrogen peroxide + pyridoxal | intracellular | 1.1.3.12, 1.4.3.5 | SeSA_A1545 | -
MNXR6914_i: Pyridoxine:NADP+ 4-oxidoreductase | H(+) + pyridoxal + NADPH <=> pyridoxine + NADP(+) | intracellular | 1.1.1.65 | SeSA_A1545 | -
MNXR4539_i: ATP:pyridoxine 5'-phosphotransferase | H(+) + pyridoxine 5'-phosphate(2-) + ADP <=> ATP + pyridoxine | intracellular | 2.7.1.-, 2.7.1.35 | SeSA_A1547 or SeSA_A2671 or MetaCyc_GH9O_517_MONOMER | -
MNXR4141_i: pyridoxine-5'-phosphate phosphohydrolase | H2O + pyridoxine 5'-phosphate(2-) <=> pyridoxine + phosphate | intracellular | 3.1.3.74 | SeSA_A1547 or SeSA_A2671 | -
MNXR4543_i: pyridoxal-5'-phosphate phosphohydrolase | pyridoxal + phosphate <=> pyridoxal 5'-phosphate + H2O | intracellular | 3.1.3.74 | SeSA_A1547 or SeSA_A2671 | -
MNXR4138_i: Pyridoxine 5-phosphate:oxygen oxidoreductase | dioxygen + pyridoxine 5'-phosphate(2-) <=> pyridoxal 5'-phosphate + hydrogen peroxide | intracellular | 1.4.3.5 | SeSA_A1545 or MetaCyc_GH9O_1870_MONOMER | -
MNXR4534_i: ATP:pyridoxal 5'-phosphotransferase | H(+) + pyridoxamine 5'-phosphate(1-) + ADP <=> ATP + pyridoxaminium(1+) | intracellular | 2.7.1.35 | SeSA_A1547 or SeSA_A2671 or MetaCyc_GH9O_517_MONOMER or MetaCyc_GH9O_1868_MONOMER | -
MNXR3064_i: pyridoxamine-5'-phosphate phosphohydrolase | H2O + pyridoxamine 5'-phosphate(1-) <=> pyridoxaminium(1+) + phosphate | intracellular | 3.1.3.74 | SeSA_A1547 or SeSA_A2671 | -
MNXR8716_i: pyridoxine 5'-phosphate synthase | H(+) + 2 H2O + pyridoxine 5'-phosphate(2-) + phosphate <=> 3-ammonio-2-oxopropyl phosphate(1-) + 1-deoxy-D-xylulose 5-phosphate(2-) | intracellular | 2.6.99.2 | SeSA_A2821 or MetaCyc_GH9O_346_MONOMER | -
MNXR60406_i: R07406 | 2 H(+) + (2S)-2-amino-3-oxo-4-(phosphonatooxy)butanoate <=> 3-ammonio-2-oxopropyl phosphate(1-) + CO(2) | intracellular | 1.1.1.262 | - | -
MNXR239_i: O-Phospho-4-hydroxy-L-threonine phospho-lyase (adding water) | H2O + 4-(phosphonooxy)-L-threonine <=> 4-hydroxy-L-threonine + phosphate | intracellular | 4.2.3.1 | SeSA_A0004 | -
MNXR56517_i: NAD-dependent threonine 4-phosphate dehydrogenase | 2 H(+) + NADH(2-) + (2S)-2-amino-3-oxo-4-(phosphonatooxy)butanoate <=> 4-(phosphonooxy)-L-threonine + NAD(+) | intracellular | 1.1.1.262 | SeSA_A0102 or SeSA_A0182 | -
MNXR4160_i: 4-phospho-D-erythronate:NAD+ 2-oxidoreductase | H(+) + NADH(2-) + (R)-3-hydroxy-2-oxo-4-(phosphonatoooxy)butanoate <=> 4-O-phosphonato-D-erythronate(3-) + NAD(+) | intracellular | 1.1.1.290 | SeSA_A2600 or MetaCyc_GH9O_598_MONOMER | -
MNXR1822_i: D-erythrose 4-phosphate:NAD+ oxidoreductase | H2O + D-erythrose 4-phosphate(2-) + NAD(+) <=> 2 H(+) + NADH(2-) + 4-O-phosphonato-D-erythronate(3-) | intracellular | 1.2.1.72 | SeSA_A3243 or MetaCyc_GH9O_3818_MONOMER | -
MNXR32039_i: O-Phospho-4-hydroxy-L-threonine:2-oxoglutarate aminotransferase | 2-oxoglutarate + 4-(phosphonooxy)-L-threonine <=> (R)-3-hydroxy-2-oxo-4-(phosphonatoooxy)butanoate + L-glutamate | intracellular | 2.6.1.52 | SeSA_A1090 or MetaCyc_GH9O_2536_MONOMER | -

Genes: SeSA_A1545, MetaCyc_GH9O_1870_MONOMER, SeSA_A1547, SeSA_A2671, MetaCyc_GH9O_517_MONOMER, MetaCyc_GH9O_1868_MONOMER, SeSA_A0004, SeSA_A0102, SeSA_A0182, SeSA_A1090, MetaCyc_GH9O_2536_MONOMER, SeSA_A2600, MetaCyc_GH9O_598_MONOMER, SeSA_A3243, MetaCyc_GH9O_3818_MONOMER, SeSA_A2821, MetaCyc_GH9O_346_MONOMER